NT5013 (franciscozorrilla/melanie_screen_GEMs): Amino Acid Metabolism
Organism: an organism or community that the file does not name
4 reactions and 5 genes.
The model file names no subsystems; reactions are grouped by the subsystem or pathway that their identifiers have in BiGG, VMH, KEGG or MetaCyc, so a group may be only a fragment of its pathway.

1. Carboxyspermidine dehydrogenase (CSPMDDH), EC 1.5.1.43
   L-Aspartate 4-semialdehyde + H+ + NADPH + Putrescine → H2O + NADP+ + Carboxyspermidine  (cytosol)
   Genes: NZ_CABKNR010000011_1_491

2. Carboxynorspermidine decarboxylase (CSPMDDC), EC 4.1.1.96
   H+ + Carboxyspermidine → CO2 + Spermidine  (cytosol)
   Genes: NZ_CABKNR010000011_1_490

3. Pyridoxal-5-phosphate synthase (PLPS)
   Glyceraldehyde 3-phosphate + L-Glutamine + Alpha-D-Ribose 5-phosphate → L-Glutamate + H+ + 3 H2O + Phosphate + Pyridoxal 5'-phosphate  (cytosol)
   Genes: NZ_CABKNR010000012_1_116 or (NZ_CABKNR010000012_1_115 and NZ_CABKNR010000012_1_116)

4. Ornithine transacetylase (ORNTAC), EC 2.3.1.35
   N2-Acetyl-L-ornithine + L-Glutamate ⇌ N-Acetyl-L-glutamate + Ornithine  (cytosol)
   Genes: NZ_CABKNR010000011_1_300

Genes: NZ_CABKNR010000011_1_490, NZ_CABKNR010000011_1_491, NZ_CABKNR010000011_1_300, NZ_CABKNR010000012_1_116, NZ_CABKNR010000012_1_115